Transport in Clostridium acetobutylicum ATCC 824
Subsystem of Clostridium_acetobutylicum_ATCC_824_SEED_model (marcelo-nd/bacarena_DF), a genome-scale metabolic model of Clostridium acetobutylicum ATCC 824. It holds 72 reactions and 4 genes.
The model file names no subsystems; reactions are grouped by the subsystem or pathway that their identifiers have in BiGG, VMH, KEGG or MetaCyc, so a group may be only a fragment of its pathway.

1. H2Ot5 (rxn05319_c0)
   H2O [cytosol_0] => H2O [extracellular_0]
   Genes: unknown gene

2. Mg2 plus importing ATPase (rxn10571_c0), EC 3.6.3.2, 7.2.2.m
   H2O [cytosol_0] + ATP [cytosol_0] + Mg [extracellular_0] => ADP [cytosol_0] + Phosphate [cytosol_0] + H+ [cytosol_0] + Mg [cytosol_0]
   Genes: unknown gene

3. D-mannose transport via PEP:Pyr PTS (rxn05610_c0)
   Phosphoenolpyruvate [cytosol_0] + D-Mannose [extracellular_0] <=> Pyruvate [cytosol_0] + D-mannose-6-phosphate [cytosol_0]
   Genes: fig|272562.61.peg.71 or (fig|272562.61.peg.69 and unknown genes and fig|272562.61.peg.69 and fig|272562.61.peg.70)

4. ATP phosphohydrolase ferric ion transporting (rxn05195_c0), EC 3.6.3.30, 7.2.2.e
   H2O [cytosol_0] + ATP [cytosol_0] + fe3 [extracellular_0] => ADP [cytosol_0] + Phosphate [cytosol_0] + H+ [cytosol_0] + fe3 [cytosol_0]
   Genes: unknown gene

5. manganese transport in via proton symport (rxn05618_c0), EC 2.A.55.-.-
   Mn2+ [extracellular_0] + H+ [extracellular_0] => Mn2+ [cytosol_0] + H+ [cytosol_0]
   Genes: fig|272562.61.peg.66

6. O2 transport via diffusion (rxn05468_c0)
   O2 [extracellular_0] <=> O2 [cytosol_0]
   Genes: unknown gene

7. CO2 transporter via diffusion (rxn05467_c0)
   CO2 [extracellular_0] <=> CO2 [cytosol_0]
   Genes: unknown gene

8. D alanine transport via proton symport (rxn05494_c0), EC 2.A.3.1.-
   D-Alanine [extracellular_0] + H+ [extracellular_0] => H+ [cytosol_0] + D-Alanine [cytosol_0]
   Genes: unknown gene

9. calcium efflux  via ABC system (rxn05513_c0), EC 3.6.3.-, 3.6.3.8, 7.2.2.h
   H+ [cytosol_0] + Phosphate [cytosol_0] + ADP [cytosol_0] + Ca2+ [extracellular_0] => ATP [cytosol_0] + H2O [cytosol_0] + Ca2+ [cytosol_0]
   Genes: unknown gene

10. Branched chain amino acid:H+ symporter (Isoleucine) (rxn05244_c0)
   H+ [extracellular_0] + L-Isoleucine [extracellular_0] => L-Isoleucine [cytosol_0] + H+ [cytosol_0]
   Genes: unknown gene

11. Nitrogen exchange, diffusion (rxn10577_c0)
   N2 [cytosol_0] => N2 [extracellular_0]
   Genes: unknown gene

12. glycine transport in/out via proton symport (rxn05582_c0), EC 2.A.3.1.-
   H+ [extracellular_0] + Glycine [extracellular_0] => H+ [cytosol_0] + Glycine [cytosol_0]
   Genes: unknown gene

13. EX_pheme_e (rxn10919_c0)
   Heme [extracellular_0] => Heme [cytosol_0]
   Genes: unknown gene

14. hydrogen transport (rxn10542_c0)
   H2 [extracellular_0] => H2 [cytosol_0]
   Genes: unknown gene

15. L-valine transport in via proton symport (rxn05669_c0)
   L-Valine [extracellular_0] + H+ [extracellular_0] => L-Valine [cytosol_0] + H+ [cytosol_0]
   Genes: unknown gene

16. Gly-Met transport via proton symport (rxn12552_c0)
   H+ [extracellular_0] + Gly-Met [extracellular_0] => H+ [cytosol_0] + Gly-Met [cytosol_0]
   Genes: unknown gene

17. Potassium uptake (rxn05206_c0), EC 1.A.1.-.-
   K+ [extracellular_0] => K+ [cytosol_0]
   Genes: unknown gene

18. L-tryptophan transport in via proton symport (rxn05663_c0), EC 2.A.3.1.-
   L-Tryptophan [extracellular_0] + H+ [extracellular_0] => L-Tryptophan [cytosol_0] + H+ [cytosol_0]
   Genes: unknown gene

19. Zn2 plus exporting ATPase (rxn13918_c0), EC 3.6.3.5, 7.2.2.j
   Phosphate [cytosol_0] + ADP [cytosol_0] + H+ [cytosol_0] + Zn2+ [extracellular_0] => H2O [cytosol_0] + ATP [cytosol_0] + Zn2+ [cytosol_0]
   Genes: unknown gene

20. Guanosine ion-coupled transport (rxn05204_c0)
   H+ [extracellular_0] + Guanosine [extracellular_0] => Guanosine [cytosol_0] + H+ [cytosol_0]
   Genes: unknown gene

21. Transport of deoxycytidine extracellular (rxn05205_c0)
   Deoxycytidine [extracellular_0] + H+ [extracellular_0] => H+ [cytosol_0] + Deoxycytidine [cytosol_0]
   Genes: unknown gene

22. GLUt2 (rxn05297_c0)
   L-Glutamate [extracellular_0] + H+ [extracellular_0] => H+ [cytosol_0] + L-Glutamate [cytosol_0]
   Genes: unknown gene

23. PHEt6 (rxn05306_c0), EC 2.A.3.1.-
   L-Phenylalanine [extracellular_0] + H+ [extracellular_0] => H+ [cytosol_0] + L-Phenylalanine [cytosol_0]
   Genes: unknown gene

24. hexadecenoate (n-C16:1) transport in via uniport (rxn09675_c0)
   hexadecenoate [cytosol_0] => hexadecenoate [extracellular_0]
   Genes: unknown gene

25. Transport of N acetylglucosamine extracellular (rxn12630_c0)
   H+ [extracellular_0] + N-Acetyl-D-glucosamine [extracellular_0] => N-Acetyl-D-glucosamine [cytosol_0] + H+ [cytosol_0]
   Genes: unknown gene

26. Transport of spermidine extracellular (rxn09660_c0)
   Spermidine [extracellular_0] + H+ [extracellular_0] => H+ [cytosol_0] + Spermidine [cytosol_0]
   Genes: unknown gene

27. Hydrogenase (Demethylmenaquinone-8: 2 protons) (rxn10117_c0), EC 1.18.99.1
   2-Demethylmenaquinol 8 [cytosol_0] + 2 H+ [extracellular_0] => 2 H+ [cytosol_0] + 2-Demethylmenaquinone 8 [cytosol_0] + H2 [cytosol_0]
   Genes: unknown gene

28. sulfate transport in via proton symport (rxn05651_c0), EC 2.A.53.-.-
   Sulfate [extracellular_0] + H+ [extracellular_0] => H+ [cytosol_0] + Sulfate [cytosol_0]
   Genes: unknown gene

29. Nicotinate transport Plasma membrane (rxn05310_c0)
   Niacin [cytosol_0] => Niacin [extracellular_0]
   Genes: unknown gene

30. THRt2 (rxn05300_c0)
   L-Threonine [extracellular_0] + H+ [extracellular_0] => H+ [cytosol_0] + L-Threonine [cytosol_0]
   Genes: unknown gene

31. Nucleoside transport (GTP) (rxn12663_c0)
   GTP [extracellular_0] => GTP [cytosol_0]
   Genes: unknown gene

32. folate transport via proton simport (rxn05255_c0)
   Folate [extracellular_0] + H+ [extracellular_0] => Folate [cytosol_0] + H+ [cytosol_0]
   Genes: unknown gene

33. HISt2 (rxn05299_c0)
   L-Histidine [extracellular_0] + H+ [extracellular_0] => H+ [cytosol_0] + L-Histidine [cytosol_0]
   Genes: unknown gene

34. Transport of putrescine extracellular (rxn05687_c0)
   H+ [extracellular_0] + Putrescine [extracellular_0] => H+ [cytosol_0] + Putrescine [cytosol_0]
   Genes: unknown gene

35. ethanolamine transport in/out via proton symport (rxn05551_c0), EC 2.A.3.5.-
   Aminoethanol [extracellular_0] + H+ [extracellular_0] => H+ [cytosol_0] + Aminoethanol [cytosol_0]
   Genes: unknown gene

36. Dinucleoside transport (dGTP) (rxn12648_c0)
   dGTP [extracellular_0] => dGTP [cytosol_0]
   Genes: unknown gene

37. nitrite transport in via proton symport reversible (rxn05625_c0)
   Nitrite [extracellular_0] + H+ [extracellular_0] => Nitrite [cytosol_0] + H+ [cytosol_0]
   Genes: unknown gene

38. Pyridoxal transport (rxn12666_c0)
   Pyridoxal [extracellular_0] => Pyridoxal [cytosol_0]
   Genes: unknown gene

39. Cytidine- 3',5'-Cyclic Monophosphate transport in via proton symport (rxn05719_c0)
   H+ [extracellular_0] + 3',5'-Cyclic CMP [extracellular_0] => 3',5'-Cyclic CMP [cytosol_0] + H+ [cytosol_0]
   Genes: unknown gene

40. NADP transporter (rxn13360_c0)
   NADP [extracellular_0] => NADP [cytosol_0]
   Genes: unknown gene

41. L-lysine reversible transport via proton symport (rxn09674_c0)
   H+ [extracellular_0] + L-Lysine [extracellular_0] => L-Lysine [cytosol_0] + H+ [cytosol_0]
   Genes: unknown gene

42. Cobinamide transport via ABC system (rxn10449_c0), EC 7.6.2.g
   H2O [cytosol_0] + ATP [cytosol_0] + Cobinamide [extracellular_0] => H+ [cytosol_0] + Cobinamide [cytosol_0] + ADP [cytosol_0] + Phosphate [cytosol_0]
   Genes: unknown gene

43. Ammonia transport via diffusion (rxn05466_c0)
   NH3 [extracellular_0] => NH3 [cytosol_0]
   Genes: unknown gene

44. Menaquinone transport (rxn12664_c0)
   Menaquinone 7 [extracellular_0] => Menaquinone 7 [cytosol_0]
   Genes: unknown gene

45. Branched chain amino acid:H+ symporter (Leucine) (rxn05243_c0)
   L-Leucine [extracellular_0] + H+ [extracellular_0] => H+ [cytosol_0] + L-Leucine [cytosol_0]
   Genes: unknown gene

46. ATP-dependent permease AUS1 (rxn12860_c0)
   Lanosterol [extracellular_0] => Lanosterol [cytosol_0]
   Genes: unknown gene

47. D-glutamate transport in via proton symport (rxn05672_c0)
   H+ [extracellular_0] + D-Glutamate [extracellular_0] => H+ [cytosol_0] + D-Glutamate [cytosol_0]
   Genes: unknown gene

48. CoA transporter (rxn10832_c0)
   CoA [extracellular_0] => CoA [cytosol_0]
   Genes: unknown gene

49. S adenosylmethionine permease SAM3 (rxn09696_c0)
   S-Adenosyl-L-methionine [extracellular_0] + H+ [extracellular_0] => S-Adenosyl-L-methionine [cytosol_0] + H+ [cytosol_0]
   Genes: unknown gene

50. L-asparagine transport in via proton symport (rxn05508_c0)
   L-Asparagine [extracellular_0] + H+ [extracellular_0] => H+ [cytosol_0] + L-Asparagine [cytosol_0]
   Genes: unknown gene

51. glycerol-3-phosphate transport in via proton symport (rxn05578_c0)
   H+ [extracellular_0] + Glycerol-3-phosphate [extracellular_0] => Glycerol-3-phosphate [cytosol_0] + H+ [cytosol_0]
   Genes: unknown gene

52. Ala-Gln transport via proton symport (rxn12568_c0)
   Ala-Gln [extracellular_0] + 2 H+ [extracellular_0] => Ala-Gln [cytosol_0] + 2 H+ [cytosol_0]
   Genes: unknown gene

53. cobalt transport in/out via permease (no H+) (rxn10474_c0)
   Co2+ [extracellular_0] => Co2+ [cytosol_0]
   Genes: unknown gene

54. TYRt6 (rxn05301_c0), EC 2.A.3.1.-
   L-Tyrosine [extracellular_0] + H+ [extracellular_0] => H+ [cytosol_0] + L-Tyrosine [cytosol_0]
   Genes: unknown gene

55. L-proline transport in via proton symport (rxn05638_c0)
   L-Proline [extracellular_0] + H+ [extracellular_0] => H+ [cytosol_0] + L-Proline [cytosol_0]
   Genes: unknown gene

56. Octadecanoate transport via proton symport (rxn10161_c0)
   H+ [extracellular_0] + ocdca [extracellular_0] => ocdca [cytosol_0] + H+ [cytosol_0]
   Genes: unknown gene

57. Dinucleoside transport (dATP) (rxn12647_c0)
   dATP [extracellular_0] => dATP [cytosol_0]
   Genes: unknown gene

58. deoxyguanosine transport in via proton symport (rxn09688_c0)
   H+ [extracellular_0] + Deoxyguanosine [extracellular_0] => Deoxyguanosine [cytosol_0] + H+ [cytosol_0]
   Genes: unknown gene

59. Dephospho-CoA transporter (rxn13781_c0)
   2 H+ [extracellular_0] + Dephospho-CoA [extracellular_0] => 2 H+ [cytosol_0] + Dephospho-CoA [cytosol_0]
   Genes: unknown gene

60. oxidized glutathione irreversible uniport (rxn09677_c0)
   Oxidized glutathione [extracellular_0] => Oxidized glutathione [cytosol_0]
   Genes: unknown gene

61. SERt2 (rxn05307_c0), EC 2.A.42.-.-
   L-Serine [extracellular_0] + H+ [extracellular_0] => H+ [cytosol_0] + L-Serine [cytosol_0]
   Genes: unknown gene

62. copper uptake (rxn05212_c0)
   Cu2+ [extracellular_0] => Cu2+ [cytosol_0]
   Genes: unknown gene

63. Mannose-6-phosphate transport via phosphate antiport (rxn10187_c0)
   D-mannose-6-phosphate [extracellular_0] + 2 Phosphate [cytosol_0] => 2 Phosphate [extracellular_0] + D-mannose-6-phosphate [cytosol_0]
   Genes: unknown gene

64. dTMP transport in/out via proton symport (rxn05679_c0)
   H+ [extracellular_0] + dTMP [extracellular_0] => dTMP [cytosol_0] + H+ [cytosol_0]
   Genes: unknown gene

65. chlorideion transport out via diffusion (rxn10473_c0)
   Cl- [extracellular_0] => Cl- [cytosol_0]
   Genes: unknown gene

66. Thiamine transporter (rxn09657_c0)
   H+ [extracellular_0] + Thiamin [extracellular_0] => H+ [cytosol_0] + Thiamin [cytosol_0]
   Genes: unknown gene

67. riboflavin transport in via proton symport (rxn05645_c0)
   Riboflavin [extracellular_0] + H+ [extracellular_0] => H+ [cytosol_0] + Riboflavin [cytosol_0]
   Genes: unknown gene

68. Dextrin transport in via proton symport (rxn05531_c0)
   Dextrin [extracellular_0] + H+ [extracellular_0] => H+ [cytosol_0] + Dextrin [cytosol_0]
   Genes: unknown gene

69. dTTP reversible uniport (rxn09686_c0)
   TTP [extracellular_0] => TTP [cytosol_0]
   Genes: unknown gene

70. M-diaminopimelic acid ABC transport (rxn10145_c0), EC 7.4.2.-
   ATP [cytosol_0] + H2O [cytosol_0] + meso-2,6-Diaminopimelate [extracellular_0] => H+ [cytosol_0] + ADP [cytosol_0] + Phosphate [cytosol_0] + meso-2,6-Diaminopimelate [cytosol_0]
   Genes: unknown gene

71. N-acetyl-D-mannosamine proton symport (rxn05486_c0)
   N-Acetyl-D-mannosamine [extracellular_0] + H+ [extracellular_0] => H+ [cytosol_0] + N-Acetyl-D-mannosamine [cytosol_0]
   Genes: unknown gene

72. ARGt2 (rxn05303_c0)
   H+ [extracellular_0] + L-Arginine [extracellular_0] => L-Arginine [cytosol_0] + H+ [cytosol_0]
   Genes: unknown gene

Genes: fig|272562.61.peg.71, fig|272562.61.peg.69, fig|272562.61.peg.70, fig|272562.61.peg.66